KBase model GCF_000828835.1: Reactions with no subsystem (part 2 of 2)
Organism: Thioploca ingrica
199 reactions and 183 genes.

93. 6-methyl-3-hydroxy-octanoyl-ACP hydro-lyase (rxn05365_c0), EC 4.2.1.0
   6-methyl-3-hydroxy-octanoyl-ACP → H2O + 6-methyl-trans-oct-2-enoyl-ACP  (cytosol)

94. 6-methyl-trans-oct-2-enoyl-ACP:NAD+ oxidoreductase (A-specific) (rxn05434_c0), EC 1.3.1.0
   NADH + H+ + 6-methyl-trans-oct-2-enoyl-ACP → NAD + 6-methyl-octanoyl-ACP  (cytosol)
   Genes: THII_RS04280

95. 6-methyl-octanoyl-ACP:malonyl-[acyl-carrier-protein] C-acyltransferase (decarboxylating) (rxn05367_c0), EC 2.3.1.0
   Malonyl-acyl-carrierprotein- + 6-methyl-octanoyl-ACP → CO2 + ACP + 8-methyl-3-oxo-decanoyl-ACP  (cytosol)
   Genes: THII_RS17805 and THII_RS10940 and THII_RS17785 and THII_RS20855

96. 8-methyl-3-oxo-decanoyl-ACP:NADP+ oxidoreductase (rxn05368_c0), EC 1.1.1.0
   NADPH + H+ + 8-methyl-3-oxo-decanoyl-ACP ⇌ NADP + 8-methyl-3-hydroxy-decanoyl-ACP  (cytosol)
   Genes: THII_RS17795

97. 8-methyl-3-hydroxy-decanoyl-ACP hydro-lyase (rxn05369_c0), EC 4.2.1.0
   8-methyl-3-hydroxy-decanoyl-ACP → H2O + 8-methyl-trans-dec-2-enoyl-ACP  (cytosol)

98. 8-methyl-trans-dec-2-enoyl-ACP:NAD+ oxidoreductase (A-specific) (rxn05435_c0), EC 1.3.1.0
   NADH + H+ + 8-methyl-trans-dec-2-enoyl-ACP → NAD + 8-methyl-decanoyl-ACP  (cytosol)
   Genes: THII_RS04280

99. 8-methyl-decanoyl-ACP:malonyl-[acyl-carrier-protein] C-acyltransferase (decarboxylating) (rxn05371_c0), EC 2.3.1.0
   Malonyl-acyl-carrierprotein- + 8-methyl-decanoyl-ACP → CO2 + ACP + 10-methyl-3-oxo-dodecanoyl-ACP  (cytosol)
   Genes: THII_RS20855 and THII_RS10940 and THII_RS17785 and THII_RS17805

100. 10-methyl-3-oxo-dodecanoyl-ACP:NADP+ oxidoreductase (rxn05372_c0), EC 1.1.1.0
   NADPH + H+ + 10-methyl-3-oxo-dodecanoyl-ACP ⇌ NADP + 10-methyl-3-hydroxy-dodecanoyl-ACP  (cytosol)
   Genes: THII_RS17795

101. 10-methyl-3-hydroxy-dodecanoyl-ACP hydro-lyase (rxn05373_c0), EC 4.2.1.0
   10-methyl-3-hydroxy-dodecanoyl-ACP → H2O + 10-methyl-trans-dodec-2-enoyl-ACP  (cytosol)

102. 10-methyl-trans-dodec-2-enoyl-ACP:NAD+ oxidoreductase (A-specific) (rxn05436_c0), EC 1.3.1.0
   NADH + H+ + 10-methyl-trans-dodec-2-enoyl-ACP → NAD + 10-methyl-dodecanoyl-ACP  (cytosol)
   Genes: THII_RS04280

103. 10-methyl-dodecanoyl-ACP:malonyl-[acyl-carrier-protein] C-acyltransferase (decarboxylating) (rxn05375_c0), EC 2.3.1.0
   Malonyl-acyl-carrierprotein- + 10-methyl-dodecanoyl-ACP → CO2 + ACP + 12-methyl-3-oxo-tetra-decanoyl-ACP  (cytosol)
   Genes: THII_RS20855 and THII_RS10940 and THII_RS17785 and THII_RS17805

104. 12-methyl-3-oxo-tetra-decanoyl-ACP:NADP+ oxidoreductase (rxn05376_c0), EC 1.1.1.0
   NADPH + H+ + 12-methyl-3-oxo-tetra-decanoyl-ACP ⇌ NADP + 12-methyl-3-hydroxy-tetra-decanoyl-ACP  (cytosol)
   Genes: THII_RS17795

105. 12-methyl-3-hydroxy-tetra-decanoyl-ACP hydro-lyase (rxn05377_c0), EC 4.2.1.0
   12-methyl-3-hydroxy-tetra-decanoyl-ACP → H2O + 12-methyl-trans-tetra-dec-2-enoyl-ACP  (cytosol)

106. 12-methyl-trans-tetra-dec-2-enoyl-ACP:NAD+ oxidoreductase (A-specific) (rxn05437_c0), EC 1.3.1.0
   NADH + H+ + 12-methyl-trans-tetra-dec-2-enoyl-ACP → NAD + 12-methyl-tetra-decanoyl-ACP  (cytosol)
   Genes: THII_RS04280

107. 12-methyl-tetra-decanoyl-ACP:malonyl-[acyl-carrier-protein] C-acyltransferase (decarboxylating) (rxn05379_c0), EC 2.3.1.0
   Malonyl-acyl-carrierprotein- + 12-methyl-tetra-decanoyl-ACP → CO2 + ACP + 14-methyl-3-oxo-hexa-decanoyl-ACP  (cytosol)
   Genes: THII_RS20855 and THII_RS10940 and THII_RS17785 and THII_RS17805

108. 14-methyl-3-oxo-hexa-decanoyl-ACP:NADP+ oxidoreductase (rxn05380_c0), EC 1.1.1.0
   NADPH + H+ + 14-methyl-3-oxo-hexa-decanoyl-ACP ⇌ NADP + 14-methyl-3-hydroxy-hexa-decanoyl-ACP  (cytosol)
   Genes: THII_RS17795

109. 14-methyl-3-hydroxy-hexa-decanoyl-ACP hydro-lyase (rxn05381_c0), EC 4.2.1.0
   14-methyl-3-hydroxy-hexa-decanoyl-ACP → H2O + 14-methyl-trans-hexa-dec-2-enoyl-ACP  (cytosol)

110. 14-methyl-trans-hexa-dec-2-enoyl-ACP:NAD+ oxidoreductase (A-specific) (rxn05438_c0), EC 1.3.1.0
   NADH + H+ + 14-methyl-trans-hexa-dec-2-enoyl-ACP → NAD + 14-methyl-hexa-decanoyl-ACP  (cytosol)
   Genes: THII_RS04280

111. anteisoheptadecanoyl-lipoteichoic acid synthesis (n=24), linked, N-acetylglucosamine substituted (rxn10311_c0), EC 2.7.8.-
   24 UDP-N-acetylglucosamine + Anteisoheptadecanoyllipoteichoic acid (n=24), linked, unsubstituted ⇌ 24 UDP + Anteisoheptadecanoyllipoteichoic acid (n=24), linked, N-acetyl-D-glucosamine  (cytosol)
   Genes: THII_RS15625

112. citrate hydroxymutase (rxn00973_c0), EC 4.2.1.3
   Citrate ⇌ Isocitrate  (cytosol)
   Genes: THII_RS09150
   KEGG R01324

113. DNA replication (rxn13783_c0)
   → DNA replication  (cytosol)
   Genes: THII_RS05950 and THII_RS15915 and THII_RS15110 and THII_RS12805 and THII_RS03180 and THII_RS06520 and THII_RS17180 and THII_RS20360 and THII_RS02995 and THII_RS08855 and THII_RS09380 and THII_RS17175 and THII_RS03610 and THII_RS14885 and THII_RS17855 and THII_RS10150 and THII_RS14015 and THII_RS09010 and THII_RS12010

114. rxn12008 (rxn12008_c0), EC 2.5.1.-
   Isopentenyldiphosphate + all-trans-Heptaprenyl diphosphate → PPi + H+ + Farnesylfarnesylgeraniol  (cytosol)
   Genes: THII_RS17605
   KEGG R05611

115. aminopeptidase (rxn12637_c0), EC 3.4.13.18
   H2O + gly-asp-L ⇌ Glycine + L-Aspartate  (cytosol)
   Genes: THII_RS08580 or THII_RS06405 or THII_RS18700

116. Gly-Phe aminopeptidase (rxn12846_c0), EC 3.4.11.2
   H2O + Gly-Phe ⇌ Glycine + L-Phenylalanine  (cytosol)
   Genes: THII_RS08580 or THII_RS06405 or THII_RS18700

117. aminopeptidase (rxn12641_c0), EC 3.4.13.18
   H2O + L-alanylglycine ⇌ Glycine + L-Alanine  (cytosol)
   Genes: THII_RS08580 or THII_RS06405 or THII_RS18700

118. Gly-Try aminopeptidase (rxn12847_c0), EC 3.4.11.2
   H2O + Gly-Tyr ⇌ Glycine + L-Tyrosine  (cytosol)
   Genes: THII_RS08580 or THII_RS06405 or THII_RS18700

119. aminopeptidase (rxn12646_c0), EC 3.4.13.18
   H2O + Gly-Gln ⇌ Glycine + L-Glutamine  (cytosol)
   Genes: THII_RS08580 or THII_RS06405 or THII_RS18700

120. Gly-Cys aminopeptidase (rxn12844_c0), EC 3.4.11.2
   H2O + Gly-Cys ⇌ Glycine + L-Cysteine  (cytosol)
   Genes: THII_RS08580 or THII_RS06405 or THII_RS18700

121. methionyl aminopeptidase (rxn12634_c0)
   H2O + gly-glu-L ⇌ L-Glutamate + Glycine  (cytosol)
   Genes: THII_RS08580 or THII_RS06405 or THII_RS18700

122. 10-Formyltetrahydrofolate:L-glutamate ligase (ADP-forming) (rxn01210_c0), EC 6.3.2.12, 6.3.2.17
   ATP + L-Glutamate + 10-Formyltetrahydrofolate → ADP + Phosphate + H+ + 10-Formyl-THF-L-glutamate  (cytosol)
   Genes: THII_RS02950
   KEGG R01654

123. methionyl aminopeptidase (rxn12640_c0)
   H2O + ala-L-glu-L ⇌ L-Glutamate + L-Alanine  (cytosol)
   Genes: THII_RS08580 or THII_RS06405 or THII_RS18700

124. 4-Hydroxy-L-glutamate:2-oxoglutarate aminotransferase (rxn02339_c0), EC 2.6.1.23
   2-Oxoglutarate + 4-Hydroxy-L-glutamate ⇌ L-Glutamate + 4-Hydroxy-2-oxoglutarate  (cytosol)
   Genes: THII_RS18645
   KEGG R03266

125. Hydrogenobyrinate  <=> Hydrogenobyrinate a,c diamide (rxn11544_c0)
   H2O + 2 ATP + 2 L-Glutamine + Hydrogenobyrinate ⇌ 2 ADP + PPi + 2 L-Glutamate + H+ + Hydrogenobyrinate diamide  (cytosol)
   Genes: THII_RS06210

126. methionyl aminopeptidase (rxn12644_c0)
   H2O + ala-L-Thr-L ⇌ L-Alanine + L-Threonine  (cytosol)
   Genes: THII_RS08580 or THII_RS06405 or THII_RS18700

127. aminopeptidase (rxn12639_c0), EC 3.4.13.18
   H2O + Ala-Gln ⇌ L-Alanine + L-Glutamine  (cytosol)
   Genes: THII_RS08580 or THII_RS06405 or THII_RS18700

128. aminopeptidase (rxn12633_c0), EC 3.4.13.18
   H2O + ala-L-asp-L ⇌ L-Alanine + L-Aspartate  (cytosol)
   Genes: THII_RS08580 or THII_RS06405 or THII_RS18700

129. aminopeptidase (rxn12642_c0), EC 3.4.13.18
   H2O + Ala-His ⇌ L-Alanine + L-Histidine  (cytosol)
   Genes: THII_RS08580 or THII_RS06405 or THII_RS18700

130. methionyl aminopeptidase (rxn12636_c0)
   H2O + H+ + met-L-ala-L ⇌ L-Alanine + L-Methionine  (cytosol)
   Genes: THII_RS08580 or THII_RS06405 or THII_RS18700

131. aminopeptidase (rxn12635_c0), EC 3.4.13.18
   H2O + Gly-Met ⇌ Glycine + L-Methionine  (cytosol)
   Genes: THII_RS08580 or THII_RS06405 or THII_RS18700

132. Gly-Leu aminopeptidase (rxn12845_c0), EC 3.4.11.2
   H2O + Gly-Leu ⇌ Glycine + L-Leucine  (cytosol)
   Genes: THII_RS08580 or THII_RS06405 or THII_RS18700

133. methionyl aminopeptidase (rxn12645_c0)
   H2O + gly-asn-L ⇌ Glycine + L-Asparagine  (cytosol)
   Genes: THII_RS08580 or THII_RS06405 or THII_RS18700

134. 2-Acetolactate carboxy-lyase (rxn02113_c0), EC 4.1.1.5
   H+ + ALCTT → CO2 + ACTN  (cytosol)
   Genes: THII_RS19855
   KEGG R02947

135. NAD kinase (dTTP) (rxn10060_c0), EC 2.7.1.23
   NAD + TTP ⇌ NADP + H+ + dTDP  (cytosol)
   Genes: THII_RS13435

136. palmitoyl-lipoteichoic acid synthesis (n=24), linked, N-acetylglucosamine substituted (rxn10307_c0), EC 2.7.8.-
   24 UDP-N-acetylglucosamine + Palmitoyllipoteichoic acid (n=24), linked, unsubstituted ⇌ 24 UDP + Palmitoyllipoteichoic acid (n=24), linked, N-acetyl-D-glucosamine  (cytosol)
   Genes: THII_RS15625

137. methionyl aminopeptidase (rxn12638_c0)
   H2O + gly-pro-L → Glycine + L-Proline  (cytosol)
   Genes: THII_RS08580 or THII_RS06405 or THII_RS18700

138. FACOAL150(anteiso) (rxn05248_c0), EC 6.2.1.3
   ATP + CoA + fa4 → PPi + AMP + fa4coa  (cytosol)
   Genes: THII_RS13080 and THII_RS10480 and THII_RS03335 and THII_RS05175

139. pyruvate ferredoxin oxidoreductase (rxn05938_c0), EC 1.2.7.1
   CO2 + Acetyl-CoA + H+ + Reducedferredoxin ⇌ CoA + Pyruvate + Oxidizedferredoxin  (cytosol)
   Genes: THII_RS18320 or THII_RS18310 or THII_RS18315

140. 2-Acetolactate pyruvate-lyase (carboxylating) (rxn02185_c0), EC 2.2.1.6
   TPP + ALCTT ⇌ Pyruvate + 2-Hydroxyethyl-ThPP  (cytosol)
   Genes: THII_RS11510 and THII_RS11515
   KEGG R03050

141. (S)-2-Aceto-2-hydroxybutanoate pyruvate-lyase (carboxylating) (rxn03194_c0), EC 2.2.1.6
   2-Oxobutyrate + 2-Hydroxyethyl-ThPP ⇌ TPP + 2-Aceto-2-hydroxybutanoate  (cytosol)
   Genes: THII_RS11510 and THII_RS11515
   KEGG R04673

142. anteisopentadecanoyl-lipoteichoic acid synthesis (n=24), linked, N-acetylglucosamine substituted (rxn10314_c0), EC 2.7.8.-
   24 UDP-N-acetylglucosamine + Anteisopentadecanoyllipoteichoic acid (n=24), linked, unsubstituted ⇌ 24 UDP + Anteisopentadecanoyllipoteichoic acid (n=24), linked, N-acetyl-D-glucosamine  (cytosol)
   Genes: THII_RS15625

143. NCAIR synthetase and NCAIR mutase (rxn05229_c0)
   ATP + H2CO3 + AIR → ADP + Phosphate + H+ + 5'-Phosphoribosyl-4-carboxy-5-aminoimidazole  (cytosol)
   Genes: THII_RS05125 and THII_RS05120

144. 14-methyl-trans-pentadec-2-enoyl-ACP:NAD+ oxidoreductase (A-specific) (rxn05450_c0), EC 1.3.1.0
   NADH + H+ + 14-methyl-trans-pentadec-2-enoyl-ACP → NAD + 14-methyl-pentadecanoyl-ACP  (cytosol)
   Genes: THII_RS04280

145. 4-amino-5-hydroxymethyl-2-methylpyrimidine synthetase (rxn09997_c0)
   H2O + AIR ⇌ 0.5 O2 + Phosphate + H+ + Glycolaldehyde + Toxopyrimidine  (cytosol)
   Genes: THII_RS10715

146. Acetyl-CoA:carbon-dioxide ligase (ADP-forming) (rxn06673_c0), EC 6.4.1.2
   Acetyl-CoA + Carboxybiotin-carboxyl-carrier protein → Malonyl-CoA + Holo-[carboxylase]  (cytosol)
   Genes: THII_RS01105 and THII_RS12845
   KEGG R04386

147. 10-methyl-trans-undec-2-enoyl-ACP:NAD+ oxidoreductase (A-specific) (rxn05448_c0), EC 1.3.1.0
   NADH + H+ + 10-methyl-trans-undec-2-enoyl-ACP → NAD + 10-methyl-undecanoyl-ACP  (cytosol)
   Genes: THII_RS04280

148. 10-methyl-undecanoyl-ACP:malonyl-[acyl-carrier-protein] C-acyltransferase (decarboxylating) (rxn05425_c0), EC 2.3.1.0
   Malonyl-acyl-carrierprotein- + 10-methyl-undecanoyl-ACP → CO2 + ACP + 12-methyl-3-oxo-tridecanoyl-ACP  (cytosol)
   Genes: THII_RS20855 and THII_RS10940 and THII_RS17785 and THII_RS17805

149. 12-methyl-3-oxo-tridecanoyl-ACP:NADP+ oxidoreductase (rxn05426_c0), EC 1.1.1.0
   NADPH + H+ + 12-methyl-3-oxo-tridecanoyl-ACP ⇌ NADP + 12-methyl-3-hydroxy-tridecanoyl-ACP  (cytosol)
   Genes: THII_RS17795

150. 6-methyl-trans-hept-2-enoyl-ACP:NAD+ oxidoreductase (A-specific) (rxn05446_c0), EC 1.3.1.0
   NADH + H+ + 6-methyl-trans-hept-2-enoyl-ACP → NAD + 6-methyl-heptanoyl-ACP  (cytosol)
   Genes: THII_RS04280

151. 6-methyl-heptanoyl-ACP:malonyl-[acyl-carrier-protein] C-acyltransferase (decarboxylating) (rxn05417_c0), EC 2.3.1.0
   Malonyl-acyl-carrierprotein- + 6-methyl-heptanoyl-ACP → CO2 + ACP + 8-methyl-3-oxo-nonanoyl-ACP  (cytosol)
   Genes: THII_RS17805 and THII_RS10940 and THII_RS17785 and THII_RS20855

152. 8-methyl-3-oxo-nonanoyl-ACP:NADP+ oxidoreductase (rxn05418_c0), EC 1.1.1.0
   NADPH + H+ + 8-methyl-3-oxo-nonanoyl-ACP ⇌ NADP + 8-methyl-3-hydroxy-nonanoyl-ACP  (cytosol)
   Genes: THII_RS17795

153. guanylate kinase (GMP:dATP) (rxn09562_c0)
   H+ + dATP + GMP ⇌ GDP + dADP  (cytosol)
   Genes: THII_RS16925 and THII_RS10020

154. RNA transcription (rxn13784_c0)
   → RNA transcription  (cytosol)
   Genes: THII_RS05770 and THII_RS01450 and THII_RS19250 and THII_RS12335 and THII_RS09385 and THII_RS07745 and THII_RS03600 and THII_RS13555 and THII_RS01670 and THII_RS13550

155. Ferrocytochrome-c:oxygen oxidoreductase (rxn00058_c0), EC 1.7.2.1, 1.9.3.1
   O2 + 4 H+ + 4 Cytochrome c2+ ⇌ 2 H2O + 4 Cytochrome c3+  (cytosol)
   Genes: THII_RS07950 or THII_RS07940 or THII_RS07935
   KEGG R00081

156. aminopeptidase (rxn12643_c0), EC 3.4.13.18
   H2O + Ala-Leu → L-Alanine + L-Leucine  (cytosol)
   Genes: THII_RS08580 or THII_RS06405 or THII_RS18700

157. FACOAL170(anteiso) (rxn05251_c0), EC 6.2.1.3
   ATP + CoA + fa12 → PPi + AMP + fa12coa  (cytosol)
   Genes: THII_RS13080 and THII_RS10480 and THII_RS03335 and THII_RS05175

158. 2-octaprenyl-6-methoxyphenol hydroxylase (rxn12224_c0)
   O2 + 2-Octaprenyl-6-methoxyphenol → H2O + 2-Octaprenyl-6-methoxy-1,4-benzoquinone  (cytosol)
   Genes: THII_RS04010

159. Protein biosynthesis (rxn13782_c0)
   → Protein biosynthesis  (cytosol)
   Genes: THII_RS09105 and THII_RS16580 and THII_RS17165 and THII_RS01505 and THII_RS10440 and THII_RS03605 and THII_RS01500 and THII_RS01495 and THII_RS11185 and THII_RS11695 and THII_RS05790 and THII_RS00715 and THII_RS01515 and THII_RS13630 and THII_RS17475 and THII_RS01590 and THII_RS01535 and THII_RS01445 and THII_RS17155 and THII_RS01490 and THII_RS06755 and THII_RS02390 and THII_RS10435 and THII_RS14755 and THII_RS01550 and THII_RS01540 and THII_RS01460 and THII_RS01485 and THII_RS00790 and THII_RS13535 and THII_RS05080 and THII_RS01570 and THII_RS17465 and THII_RS01520 and THII_RS17185 and THII_RS11700 and THII_RS13540 and THII_RS19255 and THII_RS14425 and THII_RS01565 and THII_RS16695 and THII_RS02070 and THII_RS09370 and THII_RS07050 and THII_RS14430 and THII_RS14695 and THII_RS19095 and THII_RS01555 and THII_RS19090 and THII_RS08575 and THII_RS13625 and THII_RS01465 and THII_RS01475 and THII_RS01560 and THII_RS17060 and THII_RS14840 and THII_RS01575 and THII_RS13545 and THII_RS01525 and THII_RS11710 and THII_RS01545 and THII_RS01595 and THII_RS07695 and THII_RS09225 and THII_RS17815 and THII_RS06915 and THII_RS17160 and THII_RS01455 and THII_RS00150 and THII_RS01510 and THII_RS01480 and THII_RS01530 and THII_RS17470

160. Adenosine 3',5'-bisphosphate 3'-phosphohydrolase (rxn00137_c0), EC 3.1.3.7
   H2O + Adenosine 3-5-bisphosphate → Phosphate + AMP  (cytosol)
   Genes: THII_RS08030
   KEGG R00188

161. ATP:D-fructose 6-phosphotransferase (rxn00547_c0), EC 2.7.1.1, 2.7.1.4
   ATP + D-Fructose ⇌ ADP + H+ + D-fructose-6-phosphate  (cytosol)
   Genes: THII_RS15040
   KEGG R00760

162. D-glucose-6-phosphate aldose-ketose-isomerase (rxn00558_c0), EC 5.3.1.9
   D-glucose-6-phosphate ⇌ D-fructose-6-phosphate  (cytosol)
   Genes: THII_RS07065
   KEGG R00771

163. 2-Acetolactate methylmutase (rxn02187_c0), EC 5.4.99.3
   ALCTT ⇌ 2-Oxo-3-hydroxyisovalerate  (cytosol)
   Genes: THII_RS11490
   KEGG R03052

164. 3-Oxooctodecanoyl-ACP:malonyl-[acyl-carrier-protein] C-acyltransferase (decarboxylating) (rxn05460_c0), EC 2.3.1.0
   hexadecanoyl-acp + Malonyl-acyl-carrierprotein- → CO2 + ACP + 3-Oxooctodecanoyl-ACP  (cytosol)
   Genes: THII_RS17805 and THII_RS10940 and THII_RS17785 and THII_RS20855

165. 3-Hydroxyoctodecanoyl-ACP:NADP+ oxidoreductase (rxn05461_c0), EC 1.1.1.0
   NADPH + H+ + 3-Oxooctodecanoyl-ACP ⇌ NADP + 3-Hydroxyoctodecanoyl-ACP  (cytosol)
   Genes: THII_RS17795

166. isopentadecanoyl-lipoteichoic acid synthesis (n=24), linked, N-acetylglucosamine substituted (rxn10313_c0), EC 2.7.8.-
   24 UDP-N-acetylglucosamine + Isopentadecanoyllipoteichoic acid (n=24), linked, unsubstituted ⇌ 24 UDP + Isopentadecanoyllipoteichoic acid (n=24), linked, N-acetyl-D-glucosamine  (cytosol)
   Genes: THII_RS15625

167. rxn04132 (rxn04132_c0)
   H2O + 5-Hydroxyisourate → CO2 + H+ + (R)-Allantoin  (cytosol)
   KEGG R06063

168. isoheptadecanoyl-lipoteichoic acid synthesis (n=24), linked, N-acetylglucosamine substituted (rxn10310_c0), EC 2.7.8.-
   24 UDP-N-acetylglucosamine + Isoheptadecanoyllipoteichoic acid (n=24), linked, unsubstituted ⇌ 24 UDP + Isoheptadecanoyllipoteichoic acid (n=24), linked, N-acetyl-D-glucosamine  (cytosol)
   Genes: THII_RS15625

169. FACOAL140(ISO) (rxn05247_c0), EC 6.2.1.3
   ATP + CoA + fa1 → PPi + AMP + fa1coa  (cytosol)
   Genes: THII_RS13080 and THII_RS10480 and THII_RS03335 and THII_RS05175

170. 4-methyl-trans-pent-2-enoyl-ACP:NAD+ oxidoreductase (A-specific) (rxn05445_c0), EC 1.3.1.0
   NADH + H+ + 4-methyl-trans-pent-2-enoyl-ACP → NAD + 4-methyl-pentanoyl-ACP  (cytosol)
   Genes: THII_RS04280

171. 4-methyl-pentanoyl-ACP:malonyl-[acyl-carrier-protein] C-acyltransferase (decarboxylating) (rxn05413_c0), EC 2.3.1.0
   Malonyl-acyl-carrierprotein- + 4-methyl-pentanoyl-ACP → CO2 + ACP + 6-methyl-3-oxo-heptanoyl-ACP  (cytosol)
   Genes: THII_RS20855 and THII_RS10940 and THII_RS17785 and THII_RS17805

172. 6-methyl-3-oxo-heptanoyl-ACP:NADP+ oxidoreductase (rxn05414_c0), EC 1.1.1.0
   NADPH + H+ + 6-methyl-3-oxo-heptanoyl-ACP ⇌ NADP + 6-methyl-3-hydroxy-heptanoyl-ACP  (cytosol)
   Genes: THII_RS17795

173. 12-methyl-trans-tridec-2-enoyl-ACP:NAD+ oxidoreductase (A-specific) (rxn05449_c0), EC 1.3.1.0
   NADH + H+ + 12-methyl-trans-tridec-2-enoyl-ACP → NAD + 12-methyl-tridecanoyl-ACP  (cytosol)
   Genes: THII_RS04280

174. 12-methyl-tridecanoyl-ACP:malonyl-[acyl-carrier-protein] C-acyltransferase (decarboxylating) (rxn05429_c0), EC 2.3.1.0
   Malonyl-acyl-carrierprotein- + 12-methyl-tridecanoyl-ACP → CO2 + ACP + 14-methyl-3-oxo-pentadecanoyl-ACP  (cytosol)
   Genes: THII_RS17805 and THII_RS10940 and THII_RS17785 and THII_RS20855

175. 14-methyl-3-oxo-pentadecanoyl-ACP:NADP+ oxidoreductase (rxn05430_c0), EC 1.1.1.0
   NADPH + H+ + 14-methyl-3-oxo-pentadecanoyl-ACP ⇌ NADP + 14-methyl-3-hydroxy-pentadecanoyl-ACP  (cytosol)
   Genes: THII_RS17795

176. Glycerone phosphate phosphohydrolase (alkaline optimum) (rxn00743_c0), EC 3.1.3.1, 3.1.3.2
   H2O + Glycerone-phosphate → Phosphate + Glycerone  (cytosol)
   Genes: THII_RS15675 and THII_RS00495 and THII_RS20160 and THII_RS02530 and THII_RS09735 and THII_RS03755 and THII_RS00090 and THII_RS15130 and THII_RS19695
   KEGG R01010

177. glycerol-3-phosphate: acyl-coa acyltransferase (16:0) (rxn10202_c0), EC 2.3.1.15
   H+ + Glycerol-3-phosphate + Palmitoyl-CoA → CoA + 1-hexadecanoyl-sn-glycerol 3-phosphate  (cytosol)
   Genes: THII_RS19480

178. palmitoyl-1-acylglycerol-3-phosphate O-acyltransferase (rxn10211_c0), EC 2.3.1.51
   Palmitoyl-CoA + 1-hexadecanoyl-sn-glycerol 3-phosphate → CoA + 1,2-dihexadecanoyl-sn-glycerol 3-phosphate  (cytosol)
   Genes: THII_RS10580 and THII_RS00110 and THII_RS05660

179. 4a-hydroxytetrahydrobiopterin hydro-lyase (rxn03236_c0), EC 4.2.1.96
   4a-Hydroxytetrahydrobiopterin ⇌ H2O + Dihydrobiopterin  (cytosol)
   Genes: THII_RS18870
   KEGG R04734

180. FACOAL170(ISO) (rxn05252_c0), EC 6.2.1.3
   ATP + CoA + fa11 → PPi + AMP + fa11coa  (cytosol)
   Genes: THII_RS10480 and THII_RS03335 and THII_RS13080 and THII_RS05175

181. stearoyl-lipoteichoic acid synthesis (n=24), linked, N-acetylglucosamine substituted (rxn10309_c0), EC 2.7.8.-
   24 UDP-N-acetylglucosamine + Stearoyllipoteichoic acid (n=24), linked, unsubstituted ⇌ 24 UDP + Stearoyllipoteichoic acid (n=24), linked, N-acetyl-D-glucosamine  (cytosol)
   Genes: THII_RS15625

182. FACOAL150(ISO) (rxn05249_c0), EC 6.2.1.3
   ATP + CoA + fa3 → PPi + AMP + fa3coa  (cytosol)
   Genes: THII_RS10480 and THII_RS03335 and THII_RS13080 and THII_RS05175

183. Dihydrolipoamide:NAD+ oxidoreductase (rxn01241_c0), EC 1.8.1.4
   NAD + Dihydrolipoamide ⇌ NADH + H+ + Lipoamide  (cytosol)
   Genes: THII_RS16165 or THII_RS17085
   KEGG R01698

184. isohexadecanoyl-lipoteichoic acid synthesis (n=24), linked, N-acetylglucosamine substituted (rxn10315_c0), EC 2.7.8.-
   24 UDP-N-acetylglucosamine + Isohexadecanoyllipoteichoic acid (n=24), linked, unsubstituted ⇌ 24 UDP + Isohexadecanoyllipoteichoic acid (n=24), linked, N-acetyl-D-glucosamine  (cytosol)
   Genes: THII_RS15625

185. Formylmethanofuran:(NAD) oxidoreductase (rxn11938_c0), EC 1.2.99.5
   H2O + NAD + Formylmethanofuran → NADH + CO2 + Methanofuran  (cytosol)
   Genes: THII_RS12635

186. 8-methyl-trans-non-2-enoyl-ACP:NAD+ oxidoreductase (A-specific) (rxn05447_c0), EC 1.3.1.0
   NADH + H+ + 8-methyl-trans-non-2-enoyl-ACP → NAD + 8-methyl-nonanoyl-ACP  (cytosol)
   Genes: THII_RS04280

187. 8-methyl-nonanoyl-ACP:malonyl-[acyl-carrier-protein] C-acyltransferase (decarboxylating) (rxn05421_c0), EC 2.3.1.0
   Malonyl-acyl-carrierprotein- + 8-methyl-nonanoyl-ACP → CO2 + ACP + 10-methyl-3-oxo-undecanoyl-ACP  (cytosol)
   Genes: THII_RS17805 and THII_RS10940 and THII_RS17785 and THII_RS20855

188. 10-methyl-3-oxo-undecanoyl-ACP:NADP+ oxidoreductase (rxn05422_c0), EC 1.1.1.0
   NADPH + H+ + 10-methyl-3-oxo-undecanoyl-ACP ⇌ NADP + 10-methyl-3-hydroxy-undecanoyl-ACP  (cytosol)
   Genes: THII_RS17795

189. 1,4-alpha-glucan-branching enzyme (rxn05740_c0)
   Phosphate + Glycogen ⇌ Glucose-1-phosphate + glycogen(n-1)  (cytosol)
   Genes: THII_RS07605 and THII_RS01295

190. rxn04133 (rxn04133_c0)
   H2O + 5-Hydroxyisourate → CO2 + H+ + Allantoin  (cytosol)
   KEGG R06064

191. Nitrogen:(NAD) oxidoreductase (N2O-forming) (rxn11937_c0), EC 1.7.99.6
   NADH + H+ + Nitrous oxide → H2O + NAD + N2  (cytosol)
   Genes: THII_RS14285

192. hydrogen peroxide reductase (thioredoxin) (rxn09296_c0), EC 1.11.1.-
   H2O2 + trdrd → 2 H2O + trdox  (cytosol)
   Genes: THII_RS07220 and THII_RS00920

193. myristoyl-lipoteichoic acid synthesis (n=24), linked, N-acetylglucosamine substituted (rxn10308_c0), EC 2.7.8.-
   24 UDP-N-acetylglucosamine + Myristoyllipoteichoic acid (n=24), linked, unsubstituted ⇌ 24 UDP + Myristoyllipoteichoic acid (n=24), linked, N-acetyl-D-glucosamine  (cytosol)
   Genes: THII_RS15625

194. protein-dithiol:NADP+ oxidoreductase (rxn06526_c0), EC 1.8.1.8
   NADP + Protein dithiol ⇌ NADPH + H+ + Protein disulfide  (cytosol)
   Genes: THII_RS18975
   KEGG R03914

195. trans-Octodec-2-enoyl-ACP:NAD+ oxidoreductase (A-specific) (rxn05464_c0), EC 1.3.1.0
   NADH + H+ + trans-Octodec-2-enoyl-ACP → NAD + Octodecanoyl-ACP  (cytosol)
   Genes: THII_RS04280

196. isotetradecanoyl-lipoteichoic acid synthesis (n=24), linked, N-acetylglucosamine substituted (rxn10312_c0), EC 2.7.8.-
   24 UDP-N-acetylglucosamine + Isotetradecanoyllipoteichoic acid (n=24), linked, unsubstituted ⇌ 24 UDP + Isotetradecanoyllipoteichoic acid (n=24), linked, N-acetyl-D-glucosamine  (cytosol)
   Genes: THII_RS15625

197. S-Adenosyl-L-methionine hydrolase (rxn00125_c0), EC 3.3.1.2
   H+ + 5-Methylthioadenosine + L-Homoserine → H2O + S-Adenosyl-L-methionine  (cytosol)
   KEGG R00175

198. stearoyl-cardiolipin synthase (rxn10336_c0)
   2 Phosphatidylglycerol dioctadecanoyl → Glycerol + Stearoylcardiolipin (B. subtilis)  (cytosol)

199. menaquinone biosynthesis protein-related (rxn04675_c0), EC 2.5.1.64, 4.1.1.71, 4.1.3.-
   2-Oxoglutarate + H+ + Isochorismate → CO2 + Pyruvate + SHCHC  (cytosol)